315405.105 (emmamglass/ProbioticsAndWomensHealth): Peptidoglycan biosynthesis
Organism: Streptococcus gallolyticus
7 reactions and 8 genes.
The model file names no subsystems; reactions are grouped by the subsystem or pathway that their identifiers have in BiGG, VMH, KEGG or MetaCyc, so a group may be only a fragment of its pathway.
Identifiers like sga:GALLO_1770 are KEGG genes, often of other species, which seem to stand in for this genome's matching genes.

1. Udp-N-Acetylmuramoyl-L-Alanyl-D-Glutamate:L-Lysine Gamma-Ligase (Adp-Forming) (rxn02009_c), EC 6.3.2.7
   L-Lysine + ATP + UDP-N-acetylmuramoyl-L-alanyl-D-glutamate → UDP-N-acetylmuramoyl-L-alanyl-D-glutamyl-L-lysine + ADP + Phosphate + H+  (cytosol)
   Genes: sga:GALLO_1770

2. Udp-N-Acetylmuramoyl-L-Alanyl-D-Glutamyl-L-Lysine:Alanyl-D-Alanine Ligase (Adp-Forming) (rxn03140_c), EC 6.3.2.10
   UDP-N-acetylmuramoyl-L-alanyl-D-glutamyl-L-lysine + ATP + Ala-Ala ⇌ UDP-N-acetylmuramoyl-L-alanyl-D-glutamyl-L-lysyl-D-alanyl-D-alanine + ADP + Phosphate + H+  (cytosol)
   Genes: halk:CUU95_12670 or sgg:SGGBAA2069_c05980 or slac:SKTS_14590

3. Undecaprenyl-diphosphate phosphohydrolase (rxn03901_c), EC 3.6.1.27
   Bactoprenyl diphosphate + H2O → Phosphate + 2 H+ + Undecaprenylphosphate  (cytosol)
   Genes: sga:GALLO_0315 or sga:GALLO_1789

4. Udpmurac(Oyl-L-Ala-D-Gamma-Glu-L-Lys-D-Ala-D-Ala):Undecaprenyl-Phosphate Phospho-N-Acetylmuramoyl-Pentapeptide-Transferase (rxn03903_c), EC 2.7.8.13
   UDPMurAc(oyl-L-Ala-D-gamma-Glu-L-Lys-D-Ala-D-Ala) + Undecaprenylphosphate ⇌ MurAc(oyl-L-Ala-D-gamma-Glu-L-Lys-D-Ala-D-Ala)-diphospho- undecaprenol + UMP  (cytosol)
   Genes: sgg:SGGBAA2069_c04050

5. Udp-N-Acetylmuramoyl-L-Alanyl-Gamma-D-Glutamyl-Meso-2,6-Diaminopimeloyl-D-Alanyl-D-Alanine:Undecaprenyl-Phosphate Phospho-N-Acetylmuramoyl-Pentapeptide-Transferase (rxn03904_c), EC 2.7.8.13
   Undecaprenylphosphate + UDP-N-acetylmuramoyl-L-alanyl-D-glutamyl-6-carboxy-L-lysyl-D-alanyl- D-alanine ⇌ Undecaprenyl-diphospho-N-acetylmuramoyl-L-alanyl-D-glutamyl-meso-2-6-diaminopimeloyl-D-alanyl-D-alanine + UMP  (cytosol)
   Genes: sgg:SGGBAA2069_c04050

6. Udp-N-Acetyl-D-Glucosamine:Undecaprenyl-Diphospho-N-Acetylmuramoyl-L-Alanyl-Gamma-D-Glutamyl-Meso-2,6-Diaminopimeloyl-D-Alanyl-D-Alanine 4-Beta-N-Acetylglucosaminlytransferase (rxn03408_c), EC 2.4.1.227
   Undecaprenyl-diphospho-N-acetylmuramoyl-L-alanyl-D-glutamyl-meso-2-6-diaminopimeloyl-D-alanyl-D-alanine + UDP-N-acetylglucosamine ⇌ Undecaprenyl-diphospho-N-acetylmuramoyl--N-acetylglucosamine-L-ala-D-glu-meso-2-6-diaminopimeloyl-D-ala-D-ala + UDP  (cytosol)
   Genes: sgg:SGGBAA2069_c05410

7. Udp-N-Acetyl-D-Glucosamine:N-Acetyl-Alpha-D-Muramyl(Oyl-L-Ala-Gamma-D-Glu-L-Lys-D-Ala-D-Ala)-Diphosphoundecaprenol 4-Beta-N-Acetylglucosaminlytransferase (rxn03933_c), EC 2.4.1.227
   UDP-N-acetylglucosamine + MurAc(oyl-L-Ala-D-gamma-Glu-L-Lys-D-Ala-D-Ala)-diphospho- undecaprenol ⇌ Undecaprenyl-diphospho-N-acetylmuramoyl-(N-acetylglucosamine)-L-alanyl-gamma-D-glutamyl-L-lysyl-D-alanyl-D-alanine + UDP  (cytosol)
   Genes: sgg:SGGBAA2069_c05410

Genes: halk:CUU95_12670, sgg:SGGBAA2069_c05980, slac:SKTS_14590, sga:GALLO_1770, sgg:SGGBAA2069_c04050, sga:GALLO_0315, sga:GALLO_1789, sgg:SGGBAA2069_c05410